Membrane Lipid Metabolism in Kurthia massiliensis JC30T
Subsystem of EMBL GEMs Kurthia massiliensis JC30T, a genome-scale metabolic model of Kurthia massiliensis JC30T. It holds 46 reactions and 22 genes.
The model file names no subsystems; reactions are grouped by the subsystem or pathway that their identifiers have in BiGG, VMH, KEGG or MetaCyc, so a group may be only a fragment of its pathway.

1. Acyl-CoA dehydrogenase (butanoyl-CoA), EC 1.3.99.3
   Butanoyl-CoA + FAD ⇌ Crotonoyl-CoA + FADH2  (cytosol)
   Genes: WP_010288632.1 or WP_010288633.1

2. 3-hydroxyacyl-CoA dehydratase (3-hydroxybutanoyl-CoA), EC 4.2.1.55
   (S)-3-Hydroxybutanoyl-CoA ⇌ Crotonoyl-CoA + H2O  (cytosol)
   Genes: WP_010287657.1 or WP_010288631.1 or WP_010290284.1

3. Acyl-CoA dehydrogenase (hexanoyl-CoA), EC 1.3.99.3
   FAD + Hexanoyl-CoA (n-C6:0CoA) ⇌ FADH2 + Trans-Hex-2-enoyl-CoA  (cytosol)
   Genes: WP_010288632.1 or WP_010288633.1

4. 3-hydroxyacyl-CoA dehydratase (3-hydroxyhexanoyl-CoA), EC 4.2.1.74
   (S)-3-Hydroxyhexanoyl-CoA ⇌ H2O + Trans-Hex-2-enoyl-CoA  (cytosol)
   Genes: WP_010287657.1 or WP_010288207.1 or WP_010288631.1 or WP_010289512.1 or WP_010290284.1

5. Acyl-CoA dehydrogenase (octanoyl-CoA), EC 1.3.99.3
   FAD + Octanoyl-CoA (n-C8:0CoA) ⇌ FADH2 + Trans-Oct-2-enoyl-CoA  (cytosol)
   Genes: WP_010288632.1 or WP_010288633.1

6. 3-hydroxyacyl-CoA dehydratase (3-hydroxyoctanoyl-CoA), EC 4.2.1.74
   (S)-3-Hydroxyoctanoyl-CoA ⇌ H2O + Trans-Oct-2-enoyl-CoA  (cytosol)
   Genes: WP_010287657.1 or WP_010288207.1 or WP_010288631.1 or WP_010289512.1 or WP_010290284.1

7. Acyl-CoA dehydrogenase (dodecanoyl-CoA), EC 1.3.99.3
   Dodecanoyl-CoA (n-C12:0CoA) + FAD → Trans-Dodec-2-enoyl-CoA + FADH2  (cytosol)
   Genes: WP_010288632.1 or WP_010288633.1

8. 3-hydroxyacyl-CoA dehydratase (3-hydroxydodecanoyl-CoA), EC 4.2.1.74
   (S)-3-Hydroxydodecanoyl-CoA ⇌ Trans-Dodec-2-enoyl-CoA + H2O  (cytosol)
   Genes: WP_010287657.1 or WP_010288631.1 or WP_010290284.1

9. Acyl-CoA dehydrogenase (tetradecanoyl-CoA), EC 1.3.99.3
   FAD + Tetradecanoyl-CoA (n-C14:0CoA) ⇌ FADH2 + Trans-Tetradec-2-enoyl-CoA  (cytosol)
   Genes: WP_010288632.1 or WP_010288633.1

10. 3-cis-2-trans-enoyl-CoA isomerase, EC 5.3.3.8
   Tetradecenoyl-CoA (n-C14:1CoA) ⇌ Trans-Tetradec-2-enoyl-CoA  (cytosol)
   Genes: WP_010287657.1 or WP_010288631.1 or WP_010289550.1 or WP_010290284.1

11. 3-hydroxyacyl-CoA dehydratase (3-hydroxytetradecanoyl-CoA), EC 4.2.1.74
   (S)-3-Hydroxytetradecanoyl-CoA ⇌ H2O + Trans-Tetradec-2-enoyl-CoA  (cytosol)
   Genes: WP_010287657.1 or WP_010288207.1 or WP_010288631.1 or WP_010289512.1 or WP_010290284.1

12. Acyl-CoA dehydrogenase (octadecanoyl-CoA)
   FAD + Stearoyl-CoA (n-C18:0CoA) ⇌ FADH2 + Trans-Octadec-2-enoyl-CoA  (cytosol)
   Genes: WP_010288632.1 or WP_010288633.1

13. 3-cis-2-trans-enoyl-CoA isomerase, EC 5.3.3.8
   Octadecenoyl-CoA (n-C18:1CoA) ⇌ Trans-Octadec-2-enoyl-CoA  (cytosol)
   Genes: WP_010287657.1 or WP_010288631.1 or WP_010289550.1 or WP_010290284.1

14. 3-hydroxyacyl-CoA dehydratase (3-hydroxyoctadecanoyl-CoA), EC 4.2.1.134
   (S)-3-Hydroxyoctadecanoyl-CoA ⇌ H2O + Trans-Octadec-2-enoyl-CoA  (cytosol)
   Genes: WP_010287657.1 or WP_010288631.1 or WP_010290284.1

15. 3-cis-2-trans-enoyl-CoA isomerase, EC 5.3.3.8
   Hexadecenoyl-CoA (n-C16:1CoA) ⇌ Trans-Hexadec-2-enoyl-CoA  (cytosol)
   Genes: WP_010287657.1 or WP_010288631.1 or WP_010289550.1 or WP_010290284.1

16. Acyl-CoA dehydrogenase (hexadecanoyl-CoA), EC 1.3.99.3
   FAD + Palmitoyl-CoA (n-C16:0CoA) ⇌ FADH2 + Trans-Hexadec-2-enoyl-CoA  (cytosol)
   Genes: WP_010288632.1 or WP_010288633.1

17. 3-hydroxyacyl-CoA dehydratase (3-hydroxyhexadecanoyl-CoA), EC 4.2.1.74
   (S)-3-Hydroxyhexadecanoyl-CoA ⇌ H2O + Trans-Hexadec-2-enoyl-CoA  (cytosol)
   Genes: WP_010287657.1 or WP_010288207.1 or WP_010288631.1 or WP_010289512.1 or WP_010290284.1

18. Acetyl-CoA C-acetyltransferase, EC 2.3.1.9
   2 Acetyl-CoA ⇌ Acetoacetyl-CoA + CoA  (cytosol)
   Genes: WP_010287106.1 or WP_010289003.1 or WP_010289410.1

19. 3-hydroxyacyl-CoA dehydrogenase (acetoacetyl-CoA), EC 1.1.1.35
   Acetoacetyl-CoA + H+ + NADH ⇌ (S)-3-Hydroxybutanoyl-CoA + NAD+  (cytosol)
   Genes: WP_010286220.1

20. 3-hydroxyacyl-CoA dehydrogenase (acetoacetyl-CoA), EC 1.1.1.35
   (S)-3-Hydroxybutanoyl-CoA + NAD+ → Acetoacetyl-CoA + H+ + NADH  (cytosol)
   Genes: WP_010287560.1 or WP_010289550.1

21. Acetyl-CoA C-acyltransferase (butanoyl-CoA) (r), EC 2.3.1.9
   Acetyl-CoA + Butanoyl-CoA ⇌ 3-Oxohexanoyl-CoA + CoA  (cytosol)
   Genes: WP_010289003.1 or WP_010289410.1 or WP_010290159.1

22. 3-hydroxyacyl-CoA dehydrogenase (3-oxohexanoyl-CoA), EC 1.1.1.35
   3-Oxohexanoyl-CoA + H+ + NADH ⇌ (S)-3-Hydroxyhexanoyl-CoA + NAD+  (cytosol)
   Genes: WP_010286220.1 or WP_010290160.1

23. 3-hydroxyacyl-CoA dehydrogenase (3-oxohexanoyl-CoA), EC 1.1.1.35
   (S)-3-Hydroxyhexanoyl-CoA + NAD+ → 3-Oxohexanoyl-CoA + H+ + NADH  (cytosol)
   Genes: WP_010287560.1 or WP_010289550.1

24. Acetyl-CoA C-acyltransferase (hexanoyl-CoA) (r), EC 2.3.1.9
   Acetyl-CoA + Hexanoyl-CoA (n-C6:0CoA) ⇌ 3-Oxooctanoyl-CoA + CoA  (cytosol)
   Genes: WP_010289003.1 or WP_010290159.1

25. 3-hydroxyacyl-CoA dehydrogenase (3-oxooctanoyl-CoA), EC 1.1.1.35
   3-Oxooctanoyl-CoA + H+ + NADH ⇌ (S)-3-Hydroxyoctanoyl-CoA + NAD+  (cytosol)
   Genes: WP_010286220.1 or WP_010290160.1

26. 3-hydroxyacyl-CoA dehydrogenase (3-oxooctanoyl-CoA), EC 1.1.1.35
   (S)-3-Hydroxyoctanoyl-CoA + NAD+ → 3-Oxooctanoyl-CoA + H+ + NADH  (cytosol)
   Genes: WP_010287560.1 or WP_010289550.1

27. Acetyl-CoA C-acyltransferase (octanoyl-CoA) (r), EC 2.3.1.9
   Acetyl-CoA + Octanoyl-CoA (n-C8:0CoA) ⇌ 3-Oxodecanoyl-CoA + CoA  (cytosol)
   Genes: WP_010289003.1 or WP_010290159.1

28. 3-hydroxyacyl-CoA dehydrogenase (3-oxodecanoyl-CoA), EC 1.1.1.35
   3-Oxodecanoyl-CoA + H+ + NADH ⇌ (S)-3-Hydroxydecanoyl-CoA + NAD+  (cytosol)
   Genes: WP_010286220.1 or WP_010290160.1

29. 3-hydroxyacyl-CoA dehydratase (3-hydroxydecanoyl-CoA), EC 4.2.1.74
   (S)-3-Hydroxydecanoyl-CoA ⇌ Trans-Dec-2-enoyl-CoA + H2O  (cytosol)
   Genes: WP_010287657.1 or WP_010288207.1 or WP_010288631.1 or WP_010289512.1 or WP_010290284.1

30. Acyl-CoA dehydrogenase (decanoyl-CoA), EC 1.3.99.3
   Decanoyl-CoA (n-C10:0CoA) + FAD ⇌ Trans-Dec-2-enoyl-CoA + FADH2  (cytosol)
   Genes: WP_010288632.1 or WP_010288633.1

31. 3-hydroxyacyl-CoA dehydrogenase (3-oxodecanoyl-CoA), EC 1.1.1.35
   (S)-3-Hydroxydecanoyl-CoA + NAD+ → 3-Oxodecanoyl-CoA + H+ + NADH  (cytosol)
   Genes: WP_010287560.1 or WP_010289550.1

32. Acetyl-CoA C-acyltransferase (decanoyl-CoA) (r), EC 2.3.1.9
   3-Oxododecanoyl-CoA + CoA → Acetyl-CoA + Decanoyl-CoA (n-C10:0CoA)  (cytosol)
   Genes: WP_010289003.1

33. Acetyl-CoA C-acyltransferase (dodecanoyl-CoA) (r), EC 2.3.1.9
   Acetyl-CoA + Dodecanoyl-CoA (n-C12:0CoA) ⇌ 3-Oxotetradecanoyl-CoA + CoA  (cytosol)
   Genes: WP_010289003.1

34. 3-hydroxyacyl-CoA dehydrogenase (3-oxotetradecanoyl-CoA), EC 1.1.1.35
   3-Oxotetradecanoyl-CoA + H+ + NADH ⇌ (S)-3-Hydroxytetradecanoyl-CoA + NAD+  (cytosol)
   Genes: WP_010286220.1 or WP_010290160.1

35. 3-hydroxyacyl-CoA dehydrogenase (3-oxotetradecanoyl-CoA), EC 1.1.1.35
   (S)-3-Hydroxytetradecanoyl-CoA + NAD+ → 3-Oxotetradecanoyl-CoA + H+ + NADH  (cytosol)
   Genes: WP_010287560.1 or WP_010289550.1

36. Acetyl-CoA C-acyltransferase (tetradecanoyl-CoA) (r), EC 2.3.1.9
   Acetyl-CoA + Tetradecanoyl-CoA (n-C14:0CoA) ⇌ 3-Oxohexadecanoyl-CoA + CoA  (cytosol)
   Genes: WP_010289003.1 or WP_010290159.1

37. 3-hydroxyacyl-CoA dehydrogenase (3-oxohexadecanoyl-CoA), EC 1.1.1.35
   3-Oxohexadecanoyl-CoA + H+ + NADH ⇌ (S)-3-Hydroxyhexadecanoyl-CoA + NAD+  (cytosol)
   Genes: WP_010286220.1 or WP_010290160.1

38. 3-hydroxyacyl-CoA dehydrogenase (3-oxohexadecanoyl-CoA), EC 1.1.1.35
   (S)-3-Hydroxyhexadecanoyl-CoA + NAD+ → 3-Oxohexadecanoyl-CoA + H+ + NADH  (cytosol)
   Genes: WP_010287560.1 or WP_010289550.1

39. Acetyl-CoA acyltransferase (hexadecanoyl-CoA), (r)
   3-Oxooctadecanoyl-CoA + CoA ⇌ Acetyl-CoA + Palmitoyl-CoA (n-C16:0CoA)  (cytosol)

40. Acetyl-CoA carboxylase, EC 6.4.1.2
   Acetyl-CoA + ATP + Bicarbonate → ADP + H+ + Malonyl-CoA + Phosphate  (cytosol)
   Genes: (WP_010287799.1 and WP_010289508.1) or (WP_010286090.1 and WP_010287840.1 and WP_010287845.1 and WP_010288280.1 and WP_010288281.1)

41. Malonyl-CoA-ACP transacylase, EC 2.3.1.86
   Acyl carrier protein + Malonyl-CoA ⇌ CoA + Malonyl-[acyl-carrier protein]  (cytosol)

42. Beta-ketoacyl-ACP synthase (2), EC 2.3.1.180
   Acetyl-CoA + H+ + Malonyl-[acyl-carrier protein] → Acetoacetyl-ACP + CO2 + CoA  (cytosol)

43. 3-hydroxyacyl-CoA dehydrogenase (3-oxododecanoyl-CoA), EC 1.1.1.35
   3-Oxododecanoyl-CoA + H+ + NADH ⇌ (S)-3-Hydroxydodecanoyl-CoA + NAD+  (cytosol)
   Genes: WP_010286220.1 or WP_010290160.1

44. 3-hydroxyacyl-CoA dehydrogenase (3-oxododecanoyl-CoA), EC 1.1.1.35
   (S)-3-Hydroxydodecanoyl-CoA + NAD+ → 3-Oxododecanoyl-CoA + H+ + NADH  (cytosol)
   Genes: WP_010287560.1 or WP_010289550.1

45. 3-hydroxyacyl-CoA dehydrogenase (3-oxooctadecanoyl-CoA), peroxisomal, EC 1.1.1.35
   3-Oxooctadecanoyl-CoA + H+ + NADH ⇌ (S)-3-Hydroxyoctadecanoyl-CoA + NAD+  (cytosol)
   Genes: WP_010286220.1

46. 3-hydroxyacyl-CoA dehydrogenase (3-oxooctadecanoyl-CoA), EC 1.1.1.35
   (S)-3-Hydroxyoctadecanoyl-CoA + NAD+ → 3-Oxooctadecanoyl-CoA + H+ + NADH  (cytosol)
   Genes: WP_010289550.1

Genes: WP_010287106.1, WP_010289003.1, WP_010289410.1, WP_010290159.1, WP_010287799.1, WP_010289508.1, WP_010286090.1, WP_010287840.1, WP_010287845.1, WP_010288280.1, WP_010288281.1, WP_010288632.1, WP_010288633.1, WP_010287657.1, WP_010288631.1, WP_010289550.1, WP_010290284.1, WP_010288207.1, WP_010289512.1, WP_010286220.1, WP_010287560.1, WP_010290160.1